Automatically generated from KEGG database (eljungqvist/eciGEL): Alanine, aspartate and glutamate metabolism
Organism: an organism or community that the file does not name
5 reactions and 4 genes.

1. 2-oxoglutaramate amidohydrolase (R00269), EC 3.5.1.3, 3.5.1.111
   H2O + 2-Oxoglutaramate + 0.0936304 prot_AKU27486.1 -> Ammonia + 2-Oxoglutarate + H+  (cytosol)
   Genes: IB49_15035
   Note: Included by getKEGGModelForOrganism (using HMMs)

2. 2-oxosuccinamate amidohydrolase (R00348), EC 3.5.1.3
   H2O + 2-Oxosuccinamate + 0.00787166 prot_AKU27486.1 -> Ammonia + Oxaloacetate + H+  (cytosol)
   Genes: IB49_15035
   Note: Included by getKEGGModelForOrganism (using HMMs)

3. L-Aspartic acid:oxygen oxidoreductase (deaminating) (R00357), EC 1.4.3.2, 1.4.3.16
   H2O + Oxygen + L-Aspartate + 0.503559 prot_AKU25904.1 -> Ammonia + Hydrogen peroxide + Oxaloacetate + H+  (cytosol)
   Genes: IB49_04865
   Note: Included by getKEGGModelForOrganism (using HMMs)

4. L-aspartate ammonia-lyase (fumarate-forming) (R00490), EC 4.3.1.1
   L-Aspartate + 1.20435 prot_AKU26966.1 -> Ammonia + H+ + Fumarate  (cytosol)
   Genes: IB49_11610
   Note: Included by getKEGGModelForOrganism (using HMMs)

5. L-aspartate:L-glutamine amido-ligase (AMP-forming) (R00578), EC 6.3.5.4
   H2O + ATP + L-Aspartate + L-Glutamine + 1.249 prot_AKU27451.1 -> Diphosphate + AMP + L-Glutamate + H+ + L-Asparagine  (cytosol)
   Genes: IB49_14815
   Note: Included by getKEGGModelForOrganism (using HMMs)